626937.26 (emmamglass/ProbioticsAndWomensHealth): Propanoate metabolism
Organism: Christensenella minuta
9 reactions and 13 genes.
The model file names no subsystems; reactions are grouped by the subsystem or pathway that their identifiers have in BiGG, VMH, KEGG or MetaCyc, so a group may be only a fragment of its pathway.
Identifiers like cmiu:B1H56_01465 are KEGG genes, often of other species, which seem to stand in for this genome's matching genes.

reaction | equation | compartment | EC | gene rule | PMID
rxn00741_c: 2-Hydroxybutyrate:NAD+ oxidoreductase | 2-Hydroxybutyrate + NAD <-> 2-Oxobutyrate + NADH + H+ | cytosol | 1.1.1.27 | cmiu:B1H56_01465 | -
rxn35425_c: 2-Oxobutanoate formate lyase | CoA + 2-Oxobutyrate <-> Formate + Propionyl-CoA | cytosol | 2.3.1.-, 2.3.1.54 | cbut:ATN24_18670 | -
rxn28107_c: PTAALT-RXN | Propionyl-CoA + Phosphate <-> CoA + Propionyl phosphate | cytosol | 2.3.1.-, 2.3.1.222, 2.3.1.8 | rtg:NCTC13098_06494 or cmiu:B1H56_03345 | -
rxn28091_c: ATP:propanoate phosphotransferase | ATP + Propionate <-> ADP + Propionyl phosphate | cytosol | 2.7.2.1, 2.7.2.15 | cmiu:B1H56_03350 | -
rxn35424_c: Propionyladenylate:Coa Propionyltransferase | CoA + Propionyladenylate <-> AMP + H+ + Propionyl-CoA | cytosol | 6.2.1.1, 6.2.1.17 | rch:RUM_09930 or cmiu:B1H56_04770 or cmiu:B1H56_13645 | -
rxn01056_c: Lactoyl-Coa:Propanoate Coa-Transferase | Lactoyl-CoA + Propionate <-> Propionyl-CoA + L-Lactate | cytosol | 2.8.3.-, 2.8.3.1 | cmiu:B1H56_00755 or cmiu:B1H56_13825 | -
rxn35418_c: ATP:propanoate adenyltransferase | Propionate + ATP -> Propionyladenylate + PPi | cytosol | 6.2.1.1, 6.2.1.17 | rch:RUM_09930 or cmiu:B1H56_04770 or cmiu:B1H56_13645 | -
rxn01615_c: Propane-1,2-diol:NAD+ oxidoreductase | 1,2-Propanediol + NAD <-> NADH + H+ + L-Lactaldehyde | cytosol | 1.1.1.77 | cmiu:B1H56_07465 | -
rxn00990_c: Acetoacetyl-CoA:acetate CoA-transferase | Acetate + Acetoacetyl-CoA <-> Acetyl-CoA + Acetoacetate | cytosol | 2.8.3.-, 2.8.3.8 | cmiu:B1H56_13350 or cmiu:B1H56_13345 | -

Genes: rtg:NCTC13098_06494, cmiu:B1H56_03345, cmiu:B1H56_01465, rch:RUM_09930, cmiu:B1H56_04770, cmiu:B1H56_13645, cmiu:B1H56_00755, cmiu:B1H56_13825, cmiu:B1H56_07465, cmiu:B1H56_13350, cmiu:B1H56_13345, cbut:ATN24_18670, cmiu:B1H56_03350